hydrogen production III in an organism or community that the file does not name
Subsystem of GCA_036503815.1 (dienerlab/2026_strain_course), a genome-scale metabolic model of an organism or community that the file does not name. It holds 5 reactions and 9 genes.

1. hydrogen:ferredoxin oxidoreductase, EC 1.12.7.2
   2 H+ + 2 Reducedferredoxin => 2 Oxidizedferredoxin + H2  (cytosol)
   Genes: AP027764_1_1065 and (AP027764_1_1066 or AP027764_1_1332) and (AP027764_1_1067 or AP027764_1_1331 or AP027764_1_1508) and AP027764_1_1069 and (AP027764_1_1070 or AP027764_1_1325)
   KEGG R00019; MetaNetX MNXR100757

2. ferredoxin hydrogenase (chemiosmosis), EC 1.12.7.2
   4 H+ [cytosol] + 2 Reducedferredoxin [cytosol] <=> 2 H+ [extracellular space] + 2 Oxidizedferredoxin [cytosol] + H2 [cytosol]
   Genes: AP027764_1_1065 and (AP027764_1_1066 or AP027764_1_1332) and (AP027764_1_1067 or AP027764_1_1331 or AP027764_1_1508) and AP027764_1_1069 and (AP027764_1_1070 or AP027764_1_1325)

3. hydrogenase (ubiquinone-8: 2 protons) (periplasm), EC 1.12.7.2
   2 H+ [cytosol] + H2 [cytosol] + Ubiquinone-8 [cytosol] => 2 H+ [extracellular space] + Ubiquinol-8 [cytosol]
   Genes: AP027764_1_1065 and (AP027764_1_1066 or AP027764_1_1332) and (AP027764_1_1067 or AP027764_1_1331 or AP027764_1_1508) and AP027764_1_1069 and (AP027764_1_1070 or AP027764_1_1325)

4. Hydrogenase (menaquinone8: 2 protons) (periplasm), EC 1.12.7.2
   2 H+ [cytosol] + H2 [cytosol] + Menaquinone 8 [cytosol] => 2 H+ [extracellular space] + Menaquinol 8 [cytosol]
   Genes: AP027764_1_1065 and (AP027764_1_1066 or AP027764_1_1332) and (AP027764_1_1067 or AP027764_1_1331 or AP027764_1_1508) and AP027764_1_1069 and (AP027764_1_1070 or AP027764_1_1325)

5. Hydrogenase (Demethylmenaquinone-8: 2 protons) (periplasm), EC 1.12.7.2
   2 H+ [cytosol] + H2 [cytosol] + 2-Demethylmenaquinone 8 [cytosol] => 2 H+ [extracellular space] + 2-Demethylmenaquinol 8 [cytosol]
   Genes: AP027764_1_1065 and (AP027764_1_1066 or AP027764_1_1332) and (AP027764_1_1067 or AP027764_1_1331 or AP027764_1_1508) and AP027764_1_1069 and (AP027764_1_1070 or AP027764_1_1325)